Organism: Saccharomyces cerevisiae
Category: Metabolic

## Reactions
1. Hydrogen Ion + Glycerone phosphate + NADPH => NADP + Glycerol 3-phosphate
2. (2E)-Hexadecenoyl-CoA + Glycerol 3-phosphate => Coenzyme A + 1-palmitoylglycerol 3-phosphate; catalyst: Glycerol-3-phosphate O-acyltransferase (GPT2, SCT1)
3. Palmityl-CoA + 1-palmitoylglycerol 3-phosphate => Coenzyme A + PA(10:0/14:1(9Z)); catalyst: oleoyl-CoA: lysophosphatidate acyltransferase (LOA1, ALE1, TGL4, SLC1, TGL5)
4. Transport: PA(10:0/14:1(9Z)) [Endoplasmic Reticulum] => PA(10:0/14:1(9Z)) [Mitochondrial Outer Membrane]; transporter: ERMES COMPLEX (MMM1, MDM12, MDM10, MDM34)
5. Transport: PA(10:0/14:1(9Z)) [Mitochondrial Outer Membrane] => PA(10:0/14:1(9Z)) [Inner Membrane]; transporter: Ups1/Mdm35p heterodimer (UPS1, MDM35)
6. Cytidine triphosphate + PA(10:0/14:1(9Z)) + Hydrogen Ion => CDP-DG(10:0/14:1(9Z)) + Pyrophosphate; catalyst: Phosphatidate cytidylyltransferase (CDS1, TAM41); EC 2.7.7.41
7. CDP-DG(10:0/14:1(9Z)) + Glycerol 3-phosphate => Cytidine monophosphate + PGP(16:0/16:0) + Hydrogen Ion; catalyst: CDP-diacylglycerol--glycerol-3-phosphate 3-phosphatidyltransferase (PGS1); EC 2.7.8.5
8. Water + PGP(16:0/16:0) => PG(16:0/16:0) + Phosphate; catalyst: Phosphatidylglycerophosphatase GEP4, mitochondrial (GEP4); EC 3.1.3.27
9. PG(16:0/16:0) + CDP-DG(22:1(9Z)/24:1(11Z)) => Cytidine monophosphate + Hydrogen Ion + CL(10:0/14:1(9Z)/22:1(9Z)/24:1(11Z)); catalyst: Cardiolipin synthase (CMP-forming) (CRD1); EC 2.7.8.41
10. CL(10:0/14:1(9Z)/22:1(9Z)/24:1(11Z)) => CL(10:0/14:1(9Z)/22:1(9Z)/24:1(11Z)) (the change is not specified)
11. CL(10:0/14:1(9Z)/22:1(9Z)/24:1(11Z)) => 1-MLCL(0:0/16:0/16:0/16:0); catalyst: lipase Cldp1 (CENPK1137D_3078)
12. 1-MLCL(0:0/16:0/16:0/16:0) => 2-MLCL(16:0/16:0/16:0/0:0)
13. 2-MLCL(16:0/16:0/16:0/0:0) => 2-MLCL(16:0/16:0/16:0/0:0) (the change is not specified)
14. 2-MLCL(16:0/16:0/16:0/0:0) => CL(10:0/14:1(9Z)/22:1(9Z)/24:1(11Z)); catalyst: transacylase Taz1p (CENPK1137D_1833)

## Proteins
Glycerol-3-phosphate O-acyltransferase 2 (GPT2, P36148); Glycerol-3-phosphate O-acyltransferase 1 (SCT1, P32784); acyl-CoA:lyso-phospholipid acyltransferase (ALE1, Q08548); Probable 1-acyl-sn-glycerol-3-phosphate acyltransferase (SLC1, P33333); Lipase 4 (TGL4, P36165); Lysophosphatidic acid:oleoyl-CoA acyltransferase 1 (LOA1, Q06508); Lipase 5 (TGL5, Q12043); CDP-diacylglycerol--glycerol-3-phosphate 3-phosphatidyltransferase (PGS1, P25578); Phosphatidate cytidylyltransferase, mitochondrial (TAM41, P53230); Phosphatidylglycerophosphatase GEP4, mitochondrial (GEP4, P38812); Protein UPS1, mitochondrial (UPS1, Q05776); Mitochondrial distribution and morphology protein 34 (MDM34, P53083); Phosphatidate cytidylyltransferase (CDS1, P38221); Mitochondrial distribution and morphology protein 35 (MDM35, O60200); Maintenance of mitochondrial morphology protein 1 (MMM1, P41800); Mitochondrial distribution and morphology protein 10 (MDM10, P18409); Mitochondrial distribution and morphology protein 12 (MDM12, Q92328); Cardiolipin synthase (CMP-forming) (CRD1, Q07560); lipase Cldp1 (CENPK1137D_3078, N1P9W4); transacylase Taz1p (CENPK1137D_1833, N1NWI7)

## Metabolites
(2E)-Hexadecenoyl-CoA; 1-MLCL(0:0/16:0/16:0/16:0); 1-palmitoylglycerol 3-phosphate; 2-MLCL(16:0/16:0/16:0/0:0); CDP-DG(10:0/14:1(9Z)); CDP-DG(22:1(9Z)/24:1(11Z)); CL(10:0/14:1(9Z)/22:1(9Z)/24:1(11Z)); Coenzyme A; Cytidine monophosphate; Cytidine triphosphate; Glycerol 3-phosphate; Glycerone phosphate; Hydrogen Ion; NADP; NADPH; PA(10:0/14:1(9Z)); PG(16:0/16:0); PGP(16:0/16:0); Palmityl-CoA; Phosphate; Pyrophosphate; Water

## Description
The biosynthesis of cardiolipin (CL) begins in the endoplasmic reticulum. Glycerone phosphate interacts with an NADPH resulting in the release of NADP and glycerol 3-phosphate. Glycerol 3-phosphate reacts with glycerol-3-phosphate O-acyltransferase resulting in the release of 1-acyl-sn-glycerol 3-phosphate (lysophosphatidic acid or LysoPA). The resulting compound reacts with an acyl-CoA via lysophosphatidate acyltransferase, resulting in the release of a phosphatidic acid (PA or 1,2-diacyl-sn-glycerol 3-phosphate). Phosphatidic acid is transported to the mitochondrial outer membrane. Once in, it gets transported into the mitochondrial inner membrane. The phosphatidic acid reacts with cytidine triphosphate through a phosphatidate cytidyltransferase resulting in the release of a CDP-diacylglycerol (CDP-DG). The resulting compound reacts with a glycerol 3-phosphate through a CDP-diacylglycerol-glycerol-3-phosphate 3-phosphatidyltransferase resulting in the release of cytidine monophosphate and phosphatidylglycerophosphate (PGP). PGP reacts with phosphatidylglycerophosphatase GEP4 resulting in the release of phosphatidylglycerol (PG). PG reacts with a CDP-DG through a cardiolipin synthase resulting in the release of CL and cytidine monophosphate. Cardiolipin remodelling begins with the removal of an acyl chain to form 1-monolysocardiolipin (1-MLCL) via the lipase Cld1p. This is followed by the enzyme Taz1p transferring an acyl chain from a phospholipid (e.g. phosphatidylcholine) to reform cardiolipin.

Pathway: Cardiolipin Biosynthesis CL(10:0/14:1(9Z)/22:1(9Z)/24:1(11Z)) (SMP0003933, PW004731)